Yoonia_vestfoldensis (zimmermann-kogadeeva-group/Practical_Metabolic_modelling), a genome-scale metabolic model of Yoonia vestfoldensis: subsystems with one or two reactions
The model file names no subsystems; reactions are grouped by the subsystem or pathway that their identifiers have in BiGG, VMH, KEGG or MetaCyc, so a group may be only a fragment of its pathway.

Benzoate degradation
1. 3-oxoadipyl-CoA thiolase, EC 2.3.1.16, 2.3.1.174
   Coenzyme A + 3-Oxoadipyl-CoA -> Acetyl-CoA + Succinyl-CoA  (cytosol)

Urea cycle and metabolism of amino groups
1. 4-Aminobutyraldehyde:NAD+ oxidoreductase, EC 1.2.1.3
   4-Aminobutanal + H2O + Nicotinamide adenine dinucleotide phosphate <-> 4-Aminobutanoate + 2 H+ + Nicotinamide adenine dinucleotide phosphate - reduced  (cytosol)
   Genes: 314232_SAMN02436109_GCA_000152785_00721 or 314232_SAMN02436109_GCA_000152785_02019 or 314232_SAMN02436109_GCA_000152785_02402 or 314232_SAMN02436109_GCA_000152785_02464

Vitamins and Cofactor Biosynthesis
1. Acyl Carrier Protein Synthase, EC 3.6.1.-
   Coenzyme A + H2O -> 2 H+ + Pantetheine 4'-phosphate + Adenosine 3',5'-bisphosphate  (cytosol)
   Genes: 314232_SAMN02436109_GCA_000152785_02312

Selenoamino acid metabolism
1. O3-Acetyl-L-serine acetate-lyase (adding hydrogen sulfide), cytosol, EC 2.5.1.47
   O-Acetyl-L-serine + Selenide -> Acetate + Selenocysteine  (cytosol)
2. Selenocysteine lyase (nadph)
   Nicotinamide adenine dinucleotide phosphate - reduced + Selenocysteine -> L-Alanine + Nicotinamide adenine dinucleotide phosphate + Selenide  (cytosol)
   Genes: 314232_SAMN02436109_GCA_000152785_01017

Alternate Carbon, Butanediol Metabolism
1. Acetoin dehydrogenase
   R Acetoin + Coenzyme A + Nicotinamide adenine dinucleotide -> Acetaldehyde + Acetyl-CoA + H+ + Nicotinamide adenine dinucleotide - reduced  (cytosol)
   Genes: 314232_SAMN02436109_GCA_000152785_00081 or 314232_SAMN02436109_GCA_000152785_01627 or 314232_SAMN02436109_GCA_000152785_02375

1 2 Propanediol Catabolism
1. Alcohol dehydrogenase Propanal, EC 1.1.1.1, 1.1.1.2, 1.1.1.202, 1.1.1.21, 1.1.1.51
   H+ + Nicotinamide adenine dinucleotide - reduced + Propanal <-> Nicotinamide adenine dinucleotide + 1-Propanol  (cytosol)
   Genes: 314232_SAMN02436109_GCA_000152785_02018

Ubiquinone Biosynthesis
1. S-adenosylmethione:2-demthylmenaquinone methyltransferase (menaquinone 8)
   2-Demethylmenaquinone 8 + S-Adenosyl-L-methionine + H+ -> S-Adenosyl-L-homocysteine + Menaquinol 8  (cytosol)
   Genes: 314232_SAMN02436109_GCA_000152785_02080

Cofactor and Prosthetic Group Biosynthesis, Pantothenate and CoA Biosynthesis
1. ATP:pantetheine-4'-phosphate adenylyltransferase, EC 2.7.7.3
   ATP + H+ + Pantetheine 4'-phosphate -> Dephospho-CoA + Diphosphate  (cytosol)
   Genes: 314232_SAMN02436109_GCA_000152785_00567

Pentose and glucuronate interconversions
1. Arabinose reductase, EC 1.1.1.2, 1.1.1.21
   L-Arabinose + H+ + Nicotinamide adenine dinucleotide phosphate - reduced -> L Arabinitol + Nicotinamide adenine dinucleotide phosphate  (cytosol)
   Genes: 314232_SAMN02436109_GCA_000152785_02918

arsenate detoxification II
1. Arsenate reductase (thioredoxin), EC 1.20.4.1, 1.20.4.4
   Arsenate + Reduced thioredoxin + 2 H+ -> Arsenite + H2O + Oxidized thioredoxin  (cytosol)
   Genes: 314232_SAMN02436109_GCA_000152785_01507

Transport of unknown mechanism
1. Release of biotin across the basolatral membrane
   Biotin [cytosol] <-> Biotin [extracellular space]
2. D23APt
   2,3-diaminopropionate [extracellular space] -> 2,3-diaminopropionate [cytosol]

ROS Detoxification
1. Catalase, EC 1.11.1.21, 1.11.1.6
   2 Hydrogen peroxide -> 2 H2O + O2  (cytosol)
   Genes: 314232_SAMN02436109_GCA_000152785_02846
2. Superoxide dismutase, EC 1.15.1.1
   2 H+ + 2 Superoxide anion -> Hydrogen peroxide + O2  (cytosol)
   Genes: 314232_SAMN02436109_GCA_000152785_01175

Cell Envelope Biosynthesis, Cellulose Metabolism
1. Cellulose synthase  UDP forming
   H2O [cytosol] + 4 UDPglucose [cytosol] -> Cellulose (n=4 repeating units) [periplasm] + 4 H+ [cytosol] + 4 UDP [cytosol]
   Genes: 314232_SAMN02436109_GCA_000152785_01513

Carbon metabolism
1. MNXR26399
   Carbon monoxide + 2 Oxidized ferredoxin + H2O <-> CO2 + 2 Reduced ferredoxin + 2 H+  (cytosol)
   Genes: 314232_SAMN02436109_GCA_000152785_00518 and 314232_SAMN02436109_GCA_000152785_00519 and 314232_SAMN02436109_GCA_000152785_00520

Sulfite metabolism
1. Cyanide sulfurtransferase, EC 2.8.1.1
   Hydrogen cyanide + Thiosulfate -> H+ + Sulfite + Thiocyanate  (cytosol)
   Genes: 314232_SAMN02436109_GCA_000152785_02832

Membrane bioenergetics
1. Menauinol oxidase  72 protons
   4 H+ [cytosol] + Menaquinol 7 [cytosol] + 0.5 O2 [cytosol] -> H2O [cytosol] + 4 H+ [extracellular space] + Menaquinone 7 [cytosol]
2. FMN reductase  NADPH dependent
   FMN C17H19N4O9P + H+ + Nicotinamide adenine dinucleotide phosphate - reduced -> Flavin mononucleotide reduced C17H21N4O9P + Nicotinamide adenine dinucleotide phosphate  (cytosol)

Folate biosynthesis
1. Dihydroneopterin aldolase
   Dihydroneopterin -> 2 Amino 4 hydroxy 6 hydroxymethyl 7 8 dihydropteridine + Glycolaldehyde  (cytosol)
   Genes: 314232_SAMN02436109_GCA_000152785_01387
2. Dihydropteroate synthase
   2 Amino 4 hydroxy 6 hydroxymethyl 7 8 dihydropteridine + 4-Aminobenzoate -> Dihydropteroate + H2O  (cytosol)
   Genes: 314232_SAMN02436109_GCA_000152785_01386

Riboflavin metabolism
1. GTP cyclohydrolase II
   GTP + 3 H2O -> 2 5 Diamino 6 hydroxy 4 5 phosphoribosylamino pyrimidine + Formate + 2 H+ + Diphosphate  (cytosol)
   Genes: 314232_SAMN02436109_GCA_000152785_02011
2. Diaminohydroxyphosphoribosylaminopyrimidine deaminase
   2 5 Diamino 6 hydroxy 4 5 phosphoribosylamino pyrimidine + H2O + H+ -> 5-Amino-6-(5'-phosphoribosylamino)uracil + Ammonium  (cytosol)

Inositol Metabolism
1. D-2,3-Diketo 4-deoxy-epi-inositol dehydratase, EC 3.7.1
   D-2,3-Diketo 4-deoxy-epi-inositol + H2O -> 2-Deoxy-5-keto-D-gluconic acid + H+  (cytosol)
   Genes: 314232_SAMN02436109_GCA_000152785_00459 and 314232_SAMN02436109_GCA_000152785_01729
2. Methylmalonate-semialdehyde dehydrogenase (malonic semialdehyde), EC 1.2.1.18, 1.2.1.27
   Coenzyme A + Malonate semialdehyde + Nicotinamide adenine dinucleotide -> Acetyl-CoA + CO2 + Nicotinamide adenine dinucleotide - reduced  (cytosol)

Methane metabolism
1. Formate dehydrogenase, EC 1.2.1.2
   Formate + Nicotinamide adenine dinucleotide -> CO2 + Nicotinamide adenine dinucleotide - reduced  (cytosol)
   Genes: 314232_SAMN02436109_GCA_000152785_02055 or 314232_SAMN02436109_GCA_000152785_02791

Energy Metabolism
1. Formate Dehydrogenase (menaquinone-8) (periplasm) 2 protons, EC 1.2.2.1
   Formate [periplasm] + 3 H+ [cytosol] + Menaquinone 8 [cytosol] -> CO2 [periplasm] + 2 H+ [periplasm] + Menaquinol 8 [cytosol]
   Genes: 314232_SAMN02436109_GCA_000152785_01780

Oxidoreduction of electron transfer metabolites
1. FORMATE-DEHYDROGENASE-NADP+-RXN
   Formate + Nicotinamide adenine dinucleotide phosphate -> CO2 + Nicotinamide adenine dinucleotide phosphate - reduced  (cytosol)
   Genes: 314232_SAMN02436109_GCA_000152785_00116
2. Succinyl-coA reductase (NADPH), EC 1.2.1.76
   H+ + Nicotinamide adenine dinucleotide phosphate - reduced + Succinyl-CoA <-> Coenzyme A + Nicotinamide adenine dinucleotide phosphate + Succinic semialdehyde  (cytosol)
   Genes: 314232_SAMN02436109_GCA_000152785_02985

Cholesterol metabolism
1. Farnesyltranstransferase, EC 2.5.1.29
   Farnesyl diphosphate + Isopentenyl diphosphate -> Geranylgeranyl diphosphate + Diphosphate  (cytosol)
   Genes: 314232_SAMN02436109_GCA_000152785_02420

Alternate Carbon, Ascorbate and Aldarate Metabolism
1. Galacturonate dehydrogenase
   D-Galacturonate + H2O + Nicotinamide adenine dinucleotide <-> D-Galactarate + 2 H+ + Nicotinamide adenine dinucleotide - reduced  (cytosol)
   Genes: 314232_SAMN02436109_GCA_000152785_01891
2. Glucoronate dehydrogenase
   D-Glucuronate + H2O + Nicotinamide adenine dinucleotide <-> D-Glucarate + 2 H+ + Nicotinamide adenine dinucleotide - reduced  (cytosol)
   Genes: 314232_SAMN02436109_GCA_000152785_01891

Lysine degradation
1. GCDH
   Glutaryl-CoA mitochondria <-> Crotonoyl-CoA + CO2 + H+  (cytosol)
   Genes: 314232_SAMN02436109_GCA_000152785_00825
2. OGDE1
   2 Oxoadipate + Lipoamide + H+ -> S-Glutaryldihydrolipoamide + CO2  (cytosol)
   Genes: 314232_SAMN02436109_GCA_000152785_02858

Membrane Metabolism
1. GGLUCT2
   5 L Glutamyl L alanine -> 5-Oxoproline + L-Alanine  (cytosol)

Glycerolipid metabolism
1. D-Glyceraldehyde dehydrogenase, EC 1.2.1.3
   D-Glyceraldehyde + H2O + Nicotinamide adenine dinucleotide -> (R)-Glycerate + 2 H+ + Nicotinamide adenine dinucleotide - reduced  (cytosol)
   Genes: 314232_SAMN02436109_GCA_000152785_00721 or 314232_SAMN02436109_GCA_000152785_01945 or 314232_SAMN02436109_GCA_000152785_02019 or 314232_SAMN02436109_GCA_000152785_02402 or 314232_SAMN02436109_GCA_000152785_02464

Photorespiration/Glyoxylate Degredation
1. Gylcine dehydrogenase (deamidating)
   Glyoxylate + H+ + Nicotinamide adenine dinucleotide - reduced + Ammonium -> Glycine + H2O + Nicotinamide adenine dinucleotide  (cytosol)
   Genes: 314232_SAMN02436109_GCA_000152785_01985

Lipid Metabolism
1. Glycerol kinase (reversible)
   ATP + Glycerol -> ADP + Glycerol 3-phosphate + H+  (cytosol)
   Genes: 314232_SAMN02436109_GCA_000152785_01600

Calvin cycle/Pentose phosphate pathway
1. Glyoxalase I; Ni-dependent, EC 4.4.1.5
   (R)-S-Lactoylglutathione <-> Reduced glutathione + Methylglyoxal  (cytosol)
   Genes: 314232_SAMN02436109_GCA_000152785_00364

Glutathione metabolism
1. Glutathione peridoxase, EC 1.11.1.9
   2 Reduced glutathione + Hydrogen peroxide -> Oxidized glutathione + 2 H2O  (cytosol)
   Genes: 314232_SAMN02436109_GCA_000152785_01554
2. 5-Oxoproline amidohydrolase (ATP-hydrolysing) (ir), EC 3.5.2.9
   5-Oxoproline + ATP + 2 H2O -> ADP + L-Glutamate + H+ + Phosphate  (cytosol)
   Genes: 314232_SAMN02436109_GCA_000152785_01893 or (314232_SAMN02436109_GCA_000152785_00815 and 314232_SAMN02436109_GCA_000152785_00816)

Hydrogen production
1. Bidirectional [NiFe] Hydrogenase, EC 1.12.1.3, 1.12.1.5
   H+ + Nicotinamide adenine dinucleotide phosphate - reduced <-> Hydrogen + Nicotinamide adenine dinucleotide phosphate  (cytosol)
   Genes: 314232_SAMN02436109_GCA_000152785_00413

Phenylacetyl-CoA pathway
1. 3-hydroxyadipyl-CoA dehydrogenase
   (3S)-3-Hydroxyadipyl-CoA -> Hydrogen + 3-Oxoadipyl-CoA  (cytosol)
   Genes: 314232_SAMN02436109_GCA_000152785_02452

Terpenoid backbone biosynthesis
1. Hydroxymethylglutaryl-CoA lyase, EC 4.1.3.4
   Hydroxymethylglutaryl CoA -> Acetoacetate + Acetyl-CoA  (cytosol)
   Genes: 314232_SAMN02436109_GCA_000152785_01217

Fatty acid elongation
1. B-ketoacyl synthetase (palmitate, n-C16:0), EC 2.3.1.41, 2.3.1.85
   Acetyl-CoA + 20 H+ + 7 Malonyl CoA + 14 Nicotinamide adenine dinucleotide phosphate - reduced -> 7 CO2 + 8 Coenzyme A + 6 H2O + Hexadecanoate (n-C16:0) + 14 Nicotinamide adenine dinucleotide phosphate  (cytosol)
   Genes: (314232_SAMN02436109_GCA_000152785_00779 and 314232_SAMN02436109_GCA_000152785_01058) or (314232_SAMN02436109_GCA_000152785_00604 and 314232_SAMN02436109_GCA_000152785_00779 and 314232_SAMN02436109_GCA_000152785_01131 and 314232_SAMN02436109_GCA_000152785_01611) or (314232_SAMN02436109_GCA_000152785_00779 and 314232_SAMN02436109_GCA_000152785_00803 and 314232_SAMN02436109_GCA_000152785_01131 and 314232_SAMN02436109_GCA_000152785_01611)

Channel-type facilitator
1. Potassium transport out via proton antiport
   H+ [extracellular space] + Potassium [cytosol] -> H+ [cytosol] + Potassium [extracellular space]
   Genes: 314232_SAMN02436109_GCA_000152785_00769 or 314232_SAMN02436109_GCA_000152785_00770

L-alpha-aminoadipic acid (L-AAA) biosynthesis
1. R00457
   2-Oxoglutarate + L-Lysine <-> L 2 Aminoadipate 6 semialdehyde + L-Glutamate  (cytosol)

Starch and sucrose metabolism
1. Alpha glucosidase, EC 3.2.1.20
   H2O + Maltose -> 2 D-Glucose  (cytosol)
   Genes: 314232_SAMN02436109_GCA_000152785_00648

Secondary transporters
1. MALt3r
   H+ [extracellular space] + L-Malate [cytosol] -> H+ [cytosol] + L-Malate [extracellular space]
   Genes: 314232_SAMN02436109_GCA_000152785_01285
2. Major Facilitator(MFS) TCDB:2.A.1.14.6
   Sodium [extracellular space] + Phosphate [extracellular space] -> Sodium [cytosol] + Phosphate [cytosol]
   Genes: 314232_SAMN02436109_GCA_000152785_00942 or 314232_SAMN02436109_GCA_000152785_01903

Cysteine and methionine metabolism
1. METRR
   L-Methionine <-> D-Methionine  (cytosol)
   Genes: 314232_SAMN02436109_GCA_000152785_01937

Inositol phosphate metabolism
1. Myo Inositol 1 phosphate synthase, EC 5.5.1.4
   D-Glucose 6-phosphate -> 1D-myo-Inositol 1-phosphate  (cytosol)

Nicotinate and nicotinamide metabolism
1. NAPRTase (rev), EC 2.4.2.11
   H+ + Nicotinate + 5-Phospho-alpha-D-ribose 1-diphosphate <-> Nicotinate D-ribonucleotide + Diphosphate  (cytosol)
   Genes: 314232_SAMN02436109_GCA_000152785_02064
2. L-aspartate oxidase, EC 1.4.1.21
   L-Aspartate + Nicotinamide adenine dinucleotide phosphate <-> 2 H+ + Iminoaspartate + Nicotinamide adenine dinucleotide phosphate - reduced  (cytosol)

Nitrite metabolism
1. NAR_syn_2
   Reduced ferredoxin + 2 H+ + Nitrate -> Oxidized ferredoxin + H2O + Nitrite  (cytosol)
   Genes: 314232_SAMN02436109_GCA_000152785_00116

beta-Alanine metabolism
1. Nalpha-(beta-alanyl)-L-histidine hydrolase IR
   L-Carnosine + H2O -> Beta-Alanine + L-Histidine  (cytosol)
   Genes: 314232_SAMN02436109_GCA_000152785_00543 or 314232_SAMN02436109_GCA_000152785_02400

Other
1. Ammomnium proton dissociation
   H+ + Ammonia <-> Ammonium  (cytosol)
   Genes: none (spontaneous)

Biomass and maintenance functions
1. Nucleoside-triphosphatase (ATP), EC 3.6.1.15, 3.6.1.3, 3.6.1.5, 3.6.1.8, 3.6.3.1, 3.6.3.10, 3.6.3.11, 3.6.3.12, 3.6.3.14, 3.6.3.15, 3.6.3.16, 3.6.3.17, 3.6.3.18, 3.6.3.19, 3.6.3.2, 3.6.3.20, 3.6.3.21, 3.6.3.22, 3.6.3.23, 3.6.3.24, 3.6.3.25, 3.6.3.26, 3.6.3.27, 3.6.3.28, 3.6.3.29, 3.6.3.3, 3.6.3.30, 3.6.3.31, 3.6.3.32, 3.6.3.33, 3.6.3.34, 3.6.3.35, 3.6.3.36, 3.6.3.37, 3.6.3.38, 3.6.3.39, 3.6.3.4, 3.6.3.40, 3.6.3.41, 3.6.3.42, 3.6.3.43, 3.6.3.44, 3.6.3.46, 3.6.3.47, 3.6.3.48, 3.6.3.49, 3.6.3.5, 3.6.3.50, 3.6.3.51, 3.6.3.52, 3.6.3.53, 3.6.3.54, 3.6.3.6, 3.6.3.7, 3.6.3.8, 3.6.3.9, 3.6.4.1, 3.6.4.10, 3.6.4.11, 3.6.4.12, 3.6.4.13, 3.6.4.2, 3.6.4.3, 3.6.4.4, 3.6.4.5, 3.6.4.6, 3.6.4.7, 3.6.4.8, 3.6.4.9
   ATP + H2O -> ADP + H+ + Phosphate  (cytosol)
   Genes: 314232_SAMN02436109_GCA_000152785_02282 or 314232_SAMN02436109_GCA_000152785_02992
2. ATP maintenance requirement, EC 3.6.1.15, 3.6.1.3, 3.6.1.5
   ATP + H2O -> ADP + H+ + Phosphate  (cytosol)

D-Arginine and D-ornithine metabolism
1. ORNR
   Ornithine -> D-Ornithine  (cytosol)
   Genes: 314232_SAMN02436109_GCA_000152785_01937

Porphyrin and chlorophyll metabolism
1. PC2DHG
   Dihydrosirohydrochlorin + Nicotinamide adenine dinucleotide phosphate -> H+ + Nicotinamide adenine dinucleotide phosphate - reduced + Sirohydrochlorin  (cytosol)
   Genes: 314232_SAMN02436109_GCA_000152785_00625

Phenylalanine metabolism
1. Phenethylamine oxidase, EC 1.4.3.21, 1.4.3.22, 1.4.3.4, 1.4.3.6
   H2O + O2 + Phenethylamine -> Hydrogen peroxide + Ammonium + Phenylacetaldehyde  (cytosol)
   Genes: 314232_SAMN02436109_GCA_000152785_02845
2. D Amino acid dehydrogenase  phe D
   Flavin adenine dinucleotide oxidized + H2O + D-phenylalanine + 2 H+ -> Flavin adenine dinucleotide reduced + Ammonium + Phenylpyruvate  (cytosol)
   Genes: 314232_SAMN02436109_GCA_000152785_02917

Aromatic Compounds Degradation, Phenylacetyl CoA Catabolom
1. Phenethylamine pqq  oxidoreductase  deaminating
   H2O + Phenethylamine + Pyrroloquinoline-quinone -> Ammonium + Phenylacetaldehyde + Reduced pyrroloquinoline-quinone  (periplasm)

Phosphonate and phosphate metabolism
1. PHNO
   H2O + Nicotinamide adenine dinucleotide + Phosphonate <-> 3 H+ + Nicotinamide adenine dinucleotide - reduced + Phosphate  (cytosol)

Inorganic polyphosphates metabolism
1. Polyphosphate utilization  GDP dependent
   47 GDP + Polyphosphate 50 -> 47 GTP + Inorganic triphosphate  (cytosol)
   Genes: 314232_SAMN02436109_GCA_000152785_00333
2. Polyphosphate kinase  PolyP synthesis
   47 ATP + Inorganic triphosphate <-> 47 ADP + Polyphosphate 50  (cytosol)
   Genes: 314232_SAMN02436109_GCA_000152785_00333

Translation
1. Pseudouridylate synthase
   Alpha-D-Ribose 5-phosphate + Uracil -> H2O + Pseudouridine 5 phosphate  (cytosol)
   Genes: 314232_SAMN02436109_GCA_000152785_00397

Pyridoxine Metabolism
1. Pyridoxal oxidase, EC 1.4.3.5
   2 Hydrogen peroxide + Pyridoxamine -> 2 H2O + Ammonium + 0.5 O2 + Pyridoxal  (cytosol)
   Genes: 314232_SAMN02436109_GCA_000152785_00605

Galactose metabolism
1. Raffinose galactohydrolase, EC 3.2.1.22
   H2O + Raffinose -> D-Galactose + Sucrose  (cytosol)
   Genes: 314232_SAMN02436109_GCA_000152785_00106
2. UT6PT
   D-Tagatose 6-phosphate + UTP -> H+ + D-Tagatose 1,6-biphosphate + UDP  (cytosol)

Cofactor and Prosthetic Group Metabolism
1. Riboflavin synthase
   4-(1-D-Ribitylamino)-5-aminouracil + 3,4-dihydroxy-2-butanone 4-phosphate -> 6,7-Dimethyl-8-(1-D-ribityl)lumazine + 2 H2O + Phosphate  (cytosol)
   Genes: 314232_SAMN02436109_GCA_000152785_00389
2. Hydrogen peroxide reductase (thioredoxin), EC 1.11.1.15, 1.11.1.16
   Hydrogen peroxide + Reduced thioredoxin -> 2 H2O + Oxidized thioredoxin  (cytosol)
   Genes: 314232_SAMN02436109_GCA_000152785_00554 or 314232_SAMN02436109_GCA_000152785_01154 or 314232_SAMN02436109_GCA_000152785_02348 or (314232_SAMN02436109_GCA_000152785_00554 and 314232_SAMN02436109_GCA_000152785_02348) or (314232_SAMN02436109_GCA_000152785_00554 and 314232_SAMN02436109_GCA_000152785_02553)

Alanine, aspartate and glutamate metabolism
1. Serine-pyruvate aminotransferase, EC 2.6.1.51
   Pyruvate + L-Serine -> L-Alanine + Hydroxypyruvate  (cytosol)
   Genes: 314232_SAMN02436109_GCA_000152785_01935

Thiamine metabolism
1. Thiamine diphosphokinase, EC 2.7.6.2
   ATP + Thiamin -> AMP + H+ + Thiamine diphosphate  (cytosol)

Aminosugar metabolism
1. UDP-N-acetyl-D-glucosamine 2-epimerase (Hydrolysis), EC 3.2.1.183, 5.1.3.14, 5.1.3.7
   H2O + UDP-N-acetyl-D-glucosamine <-> N-Acetyl-D-mannosamine + H+ + UDP  (cytosol)
   Genes: 314232_SAMN02436109_GCA_000152785_01624
2. UDP-N-acetylglucosamine 4-epimerase, EC 5.1.3.2, 5.1.3.7
   UDP-N-acetyl-D-glucosamine <-> UDP-N-acetyl-D-galactosamine  (cytosol)
   Genes: 314232_SAMN02436109_GCA_000152785_00999 or 314232_SAMN02436109_GCA_000152785_02514

Cell Wall/Membrane/Envelope Metabolism
1. UDP-N-acetylglucosamine 1-carboxyvinyltransferase
   Phosphoenolpyruvate + UDP-N-acetyl-D-glucosamine -> Phosphate + UDP-N-acetyl-3-O-(1-carboxyvinyl)-D-glucosamine  (cytosol)
   Genes: 314232_SAMN02436109_GCA_000152785_01503

UREA CYCLE
1. Urease, EC 3.5.1.5
   H2O + 2 H+ + Urea -> CO2 + 2 Ammonium  (cytosol)
   Genes: 314232_SAMN02436109_GCA_000152785_02932 or (314232_SAMN02436109_GCA_000152785_02926 and 314232_SAMN02436109_GCA_000152785_02932) or (314232_SAMN02436109_GCA_000152785_02927 and 314232_SAMN02436109_GCA_000152785_02928) or (314232_SAMN02436109_GCA_000152785_02927 and 314232_SAMN02436109_GCA_000152785_02932) or (314232_SAMN02436109_GCA_000152785_02926 and 314232_SAMN02436109_GCA_000152785_02927 and 314232_SAMN02436109_GCA_000152785_02928) or (314232_SAMN02436109_GCA_000152785_02926 and 314232_SAMN02436109_GCA_000152785_02927 and 314232_SAMN02436109_GCA_000152785_02928 and 314232_SAMN02436109_GCA_000152785_02930 and 314232_SAMN02436109_GCA_000152785_02932)